Murein Biosynthesis in Neisseria elongata subsp glycolytica ATCC 29315
Subsystem of EMBL GEMs Neisseria elongata subsp glycolytica ATCC 29315, a genome-scale metabolic model of Neisseria elongata subsp glycolytica ATCC 29315. It holds 12 reactions and 8 genes.
The model file names no subsystems; reactions are grouped by the subsystem or pathway that their identifiers have in BiGG, VMH, KEGG or MetaCyc, so a group may be only a fragment of its pathway.

1. Murein D,D-carboxypeptidase (murein5p3p) (periplasm) (MDDCP5pp), EC 3.4.16.4
   H2O + Two linked disacharide pentapeptide and tripeptide murein units (uncrosslinked, middle of chain) -> D-Alanine + Two linked disacharide tetrapeptide and tripeptide murein units (uncrosslinked, middle of chain)  (periplasm)
   Genes: WP_003771882.1 or WP_003775085.1

2. Murein L,D-carboxypeptidase (murein4p3p) (periplasm) (MLDCP2Bpp), EC 3.4.17.13
   H2O + Two linked disacharide tetrapeptide and tripeptide murein units (uncrosslinked, middle of chain) -> D-Alanine + Two linked disacharide tripeptide murein units (uncrosslinked, middle of chain)  (periplasm)

3. Murein polymerizing transglycosylase (MPTG)
   2 Undecaprenyl-diphospho-N-acetylmuramoyl-(N-acetylglucosamine)-L-ala-D-glu-meso-2,6-diaminopimeloyl-D-ala-D-ala [cytosol] -> 2 H+ [cytosol] + 2 Undecaprenyl diphosphate [cytosol] + Two linked disacharide pentapeptide murein units (uncrosslinked, middle of chain) [periplasm]
   Genes: WP_003772049.1 or WP_003772640.1 or WP_003774164.1 or (WP_003772049.1 and WP_041961214.1)

4. Murein crosslinking transpeptidase 1A:(A2pm->D-ala) (periplasm) (MCTP1App)
   Two linked disacharide pentapeptide murein units (uncrosslinked, middle of chain) -> D-Alanine + Two disacharide linked murein units, pentapeptide crosslinked tetrapeptide (A2pm->D-ala) (middle of chain)  (periplasm)
   Genes: WP_003770547.1 or WP_003772049.1 or WP_003772640.1 or WP_003774036.1 or WP_003774164.1

5. Murein D,D-carboxypeptidase (murein5px4p) (periplasm) (MDDCP1pp), EC 3.4.16.4
   H2O + Two disacharide linked murein units, pentapeptide crosslinked tetrapeptide (A2pm->D-ala) (middle of chain) -> D-Alanine + Two disacharide linked murein units, tetrapeptide corsslinked tetrapeptide (A2pm->D-ala) (middle of chain)  (periplasm)
   Genes: WP_003771882.1 or WP_003775085.1

6. Murein crosslinking transpeptidase 1B:(A2pm->A2pm) (periplasm) (MCTP1Bpp)
   Two linked disacharide pentapeptide murein units (uncrosslinked, middle of chain) -> D-Alanyl-D-alanine + Two disacharide linked murein units, pentapeptide corsslinked tripeptide (A2pm->A2pm) (middle of chain)  (periplasm)
   Genes: WP_003772049.1 or WP_003772640.1 or WP_003774164.1

7. Murein D,D-carboxypeptidase (murein5p5p) (periplasm) (MDDCP3pp), EC 3.4.16.4
   H2O + Two linked disacharide pentapeptide murein units (uncrosslinked, middle of chain) -> D-Alanine + Two linked disacharide pentapeptide and tetrapeptide murein units (uncrosslinked, middle of chain)  (periplasm)
   Genes: WP_003771882.1 or WP_003775085.1

8. Murein D,D-carboxypeptidase (murein5p4p) (periplasm) (MDDCP4pp), EC 3.4.16.4
   H2O + Two linked disacharide pentapeptide and tetrapeptide murein units (uncrosslinked, middle of chain) -> D-Alanine + Two linked disacharide tetrapeptide murein units (uncrosslinked, middle of chain)  (periplasm)
   Genes: WP_003771882.1 or WP_003775085.1

9. Murein L,D-carboxypeptidase (murein4p4p) (periplasm) (MLDCP1Bpp), EC 3.4.17.13
   H2O + Two linked disacharide tetrapeptide murein units (uncrosslinked, middle of chain) -> D-Alanine + Two linked disacharide tetrapeptide and tripeptide murein units (uncrosslinked, middle of chain)  (periplasm)

10. Murein polymerizing transglycosylase 2 (three linked units) (MPTG2)
   Undecaprenyl-diphospho-N-acetylmuramoyl-(N-acetylglucosamine)-L-ala-D-glu-meso-2,6-diaminopimeloyl-D-ala-D-ala [cytosol] + Two linked disacharide pentapeptide murein units (uncrosslinked, middle of chain) [periplasm] -> H+ [cytosol] + Undecaprenyl diphosphate [cytosol] + Three linked disacharide pentapeptide murein units (uncrosslinked, middle of chain) [periplasm]
   Genes: WP_003772049.1 or WP_003772640.1 or WP_003774164.1 or (WP_003772049.1 and WP_041961214.1)

11. Murein crosslinking transpeptidase 1A:(A2pm->D-ala) (periplasm) (MCTP2App)
   Three linked disacharide pentapeptide murein units (uncrosslinked, middle of chain) -> 2 D-Alanine + Three disacharide linked murein units (pentapeptide crosslinked tetrapeptide (A2pm->D-ala) tetrapeptide corsslinked tetrapeptide (A2pm->D-ala)) (middle of chain)  (periplasm)
   Genes: WP_003770547.1 or WP_003772049.1 or WP_003772640.1 or WP_003774036.1 or WP_003774164.1

12. Murein D,D-carboxypeptidase (murein5px4px4p) (periplasm) (MDDCP2pp), EC 3.4.16.4
   H2O + Three disacharide linked murein units (pentapeptide crosslinked tetrapeptide (A2pm->D-ala) tetrapeptide corsslinked tetrapeptide (A2pm->D-ala)) (middle of chain) -> D-Alanine + Three disacharide linked murein units (tetrapeptide crosslinked tetrapeptide (A2pm->D-ala) & tetrapeptide corsslinked tetrapeptide (A2pm->D-ala)) (middle of chain)  (periplasm)
   Genes: WP_003771882.1 or WP_003775085.1